Beta-alanine metabolism in Escherichia coli DEC11C
Subsystem of AGORA2 Escherichia coli DEC11C, a genome-scale metabolic model of Escherichia coli DEC11C, version 2.01. It holds 8 reactions and 18 genes.

1. Aminobutyraldehyde Dehydrogenase (ABUTD), EC 1.2.1.-, 1.2.1.19, 1.2.1.3
   4-Aminobutanal + H2O + NAD+ -> 4-Aminobutanoate + 2 H+ + NADH  (cytosol)
   Genes: (WP_000115948.1 or WP_000183978.1 or WP_000153502.1 or WP_001075710.1) or BD61_RS17740 or (WP_000799956.1 or BD61_RS06690 or WP_001289165.1) or BD61_RS17865
   Rhea 19108; KEGG R02549; MetaNetX MNXR95191

2. 4-Aminobutyraldehyde:nad[c]+ oxidoreductase (ABUTR), EC 1.2.1.3
   4-Aminobutanal + H2O + NADP+ <-> 4-Aminobutanoate + 2 H+ + NADPH  (cytosol)
   Genes: WP_001075710.1 or WP_000183978.1 or WP_000153502.1 or WP_000115948.1
   MetaNetX MNXR14923

3. Aspartate 1-Decarboxylase (ASP1DC), EC 4.1.1.11, 4.1.1.15
   L-aspartate + H+ -> beta-alanine + CO2  (cytosol)
   Genes: 868188.3.169.peg
   Rhea 19500; KEGG R00489; MetaNetX MNXR96077

4. beta-Alanyl-N(pai)-methyl-L-histidine hydrolase (BAMHH)
   Anserine + H2O <-> 3-Methylhistidine + beta-alanine  (cytosol)
   Genes: WP_000444561.1

5. N-(D-1-carboxyethyl)-beta-alanine:NAD+ oxidoreductase(beta-alanine-forming) (CEBALAOR)
   beta-Alanopine + H2O + NAD+ <-> beta-alanine + H+ + NADH + Pyruvate  (cytosol)
   Genes: BD61_RS25175 or WP_000624375.1

6. N-Acetyl-beta-alanine amidohydrolase (NABALAAH)
   H2O + N-Acetyl-beta-alanine <-> Acetate + beta-alanine  (cytosol)
   Genes: WP_000271153.1 or BD61_RS21865 or WP_001368721.1

7. beta-Alanyl-CoA cmmonia-lyase (BACOAAL)
   beta-Alanyl-CoA <-> H+ + Ammonium + acryloyl-CoA(4-)  (cytosol)
   Genes: WP_001230081.1 or BD61_RS03955

8. Beta-Aminopropion Aldehyde:NAD+ Oxidoreductase (BAMPPALDOX)
   beta-Aminopropion aldehyde + H2O + NAD+ -> beta-alanine + 2 H+ + NADH  (cytosol)
   Genes: (WP_000183978.1 or WP_000153502.1 or WP_001075710.1 or WP_000115948.1) or BD61_RS17865
   MetaNetX MNXR95891